1382920.3 (emmamglass/Bacterial_Pathogens_GENRE_Database): Starch and sucrose metabolism
Organism: Helicobacter pylori oki102
3 reactions and 3 genes.
The model file names no subsystems; reactions are grouped by the subsystem or pathway that their identifiers have in BiGG, VMH, KEGG or MetaCyc, so a group may be only a fragment of its pathway.
Identifiers like slac:SKTS_32390 are KEGG genes, often of other species, which seem to stand in for this genome's matching genes.

1. UDP-glucose:glycogen 4-alpha-D-glucosyltransferase (rxn05800_c), EC 2.4.1.11, 2.4.1.12, 2.4.1.168
   UDP => UDP-glucose  (cytosol)
   Genes: slac:SKTS_32390

2. beta-D-Glucose 1-phosphate 1,6-phosphomutase (rxn01967_c), EC 5.4.2.6
   beta-D-Glucose 1-phosphate <=> beta-D-Glucose 6-phosphate  (cytosol)
   Genes: dds:Ddes_2045

3. UDP glucuronic epimerase (rxn38824_c), EC 5.1.3.6
   UDPglucuronate <=> UDPgalacturonate  (cytosol)
   Genes: deo:CAY53_10930